One subsystem of Oscillatoria-nigro-viridis (paromita98/RECONSTRUCTION-OF-GENOME-SCALE-METABOLIC-MODEL), a genome-scale metabolic model of an organism or community that the file does not name: 3 reactions and 1 gene.

1. Arachidonate:oxygen 5-oxidoreductase, EC 1.13.11.34
   O2 + Arachidonate -> 5(S)-HPETE  (cytosol)
   Genes: NC_019729_1_5997995_5999464

2. arachidonate:oxygen 5-oxidoreductase, EC 1.13.11.34
   5(S)-HPETE -> H2O + LTA4  (cytosol)
   Genes: NC_019729_1_5997995_5999464

3. Arachidonate 5-lipoxygenase, EC 1.13.11.34
   O2 + Arachidonate -> H2O + LTA4  (cytosol)
   Genes: NC_019729_1_5997995_5999464

Subsystem: 15-epi-lipoxin biosynthesis